Weissella_confusa_MAG_01_testmultiplegenomes (TheMEMOLab/SalmonMicrobialGenomeAtlas_SMGA): Reactions with no subsystem (part 1 of 2)
Organism: Weissella confusa
142 reactions and 145 genes.

1. Adenosine 3 5 bisphosphate 3 phosphohydrolase (R_rxn00137), EC 3.1.3.7
   H2O + Adenosine 3',5'-bisphosphate -> Phosphate + AMP  (cytosol)
   Genes: unknown gene

2. citrate oxaloacetate lyase forming acetate from the pro S carboxymethyl group of citrate (R_rxn00265), EC 4.1.3.6
   Citrate -> Acetate + Oxaloacetate  (cytosol)
   Genes: Weissella_confusa_MAG_01__testmultiplegenomes.RAST.CDS.219 or Weissella_confusa_MAG_01__testmultiplegenomes.RAST.CDS.220

3. D mannose 6 phosphate aldose ketose isomerase (R_rxn00559), EC 5.3.1.8
   D-Mannose 6-phosphate <-> D-Fructose 6-phosphate  (cytosol)
   Genes: Weissella_confusa_MAG_01__testmultiplegenomes.RAST.CDS.950

4. D glucose 6 phosphate aldose ketose isomerase (R_rxn00558), EC 5.3.1.9
   D-Glucose 6-phosphate <-> D-Fructose 6-phosphate  (cytosol)
   Genes: Weissella_confusa_MAG_01__testmultiplegenomes.RAST.CDS.1101

5. 6 phospho beta D glucosyl 1 4 D glucose 6 phosphoglucohydrolase (R_rxn00608), EC 3.2.1.86
   H2O + 6-Phospho-beta-D-glucosyl-(1,4)-D-glucose -> D-Glucose + D-Glucose 6-phosphate  (cytosol)
   Genes: Weissella_confusa_MAG_01__testmultiplegenomes.RAST.CDS.994 or Weissella_confusa_MAG_01__testmultiplegenomes.RAST.CDS.603

6. Arbutin 6 phosphate glucohydrolase (R_rxn08025), EC 3.2.1.86
   H2O + Arbutin 6-phosphate <-> D-Glucose 6-phosphate + Hydroquinone  (cytosol)
   Genes: Weissella_confusa_MAG_01__testmultiplegenomes.RAST.CDS.994 or Weissella_confusa_MAG_01__testmultiplegenomes.RAST.CDS.603

7. D glucose aldose ketose isomerase (R_rxn00223), EC 5.3.1.5
   D-Glucose <-> D-Fructose  (cytosol)
   Genes: Weissella_confusa_MAG_01__testmultiplegenomes.RAST.CDS.914 or Weissella_confusa_MAG_01__testmultiplegenomes.RAST.CDS.757 or Weissella_confusa_MAG_01__testmultiplegenomes.RAST.CDS.1064

8. ATP D fructose 6 phosphotransferase (R_rxn00547), EC 2.7.1.1, 2.7.1.4
   ATP + D-Fructose -> H+ + ADP + D-Fructose 6-phosphate  (cytosol)
   Genes: Weissella_confusa_MAG_01__testmultiplegenomes.RAST.CDS.1087

9. methylenetetrahydrofolate reductase 1 MTHFR1 (R_rxn00909), EC 1.5.1.20, 1.7.99.5
   5,10-Methylenetetrahydrofolate + Flavin adenine dinucleotide reduced -> H+ + Flavin adenine dinucleotide oxidized + 5-Methyltetrahydrofolate  (cytosol)
   Genes: unknown gene

10. GramNegativeBiomass auto biomass (bio1)
   40.1102 ATP + 35.5403 H2O + 0.00280616 Thiamine diphosphate + 0.00280616 Riboflavin + 0.00280616 Nicotinamide adenine dinucleotide + 0.00280616 Fe2+ + 0.00280616 Iron (Fe3+) + 0.00280616 Nicotinamide adenine dinucleotide phosphate + 0.00280616 Reduced glutathione + 0.00280616 Coenzyme A + 0.0908319 UTP + 0.00280616 FMN + 0.00280616 Flavin adenine dinucleotide oxidized + 0.00280616 Pyridoxal 5'-phosphate + 0.127801 L-Methionine + 0.00280616 S-Adenosyl-L-methionine + 0.219088 L-Glutamate + 0.219088 L-Glutamine + 0.135407 GTP + 0.427934 L-Alanine + 0.00280616 UDP-N-acetyl-D-glucosamine + 0.285438 L-Lysine + 0.200831 L-Aspartate + 0.200831 L-Asparagine + 0.246697 L-Arginine + 0.0841036 CTP + 0.0761465 L-Cysteine + 0.50987 Glycine + 0.00280616 5,6,7,8-Tetrahydrofolate + 0.00280616 10-Formyltetrahydrofolate + 0.179456 L-Serine + 0.00280616 Biotin + 0.0176236 DATP + 0.00280616 5-Methyltetrahydrofolate + 0.0144193 DGTP + 0.0176236 DTTP + 0.0144193 DCTP + 0.00280616 Siroheme + 0.00280616 Adenosylcobalamin + 0.0250106 Undecaprenyl diphosphate + 0.00280616 Protoheme + 0.00280616 Manganese + 0.00280616 Zinc + 0.00280616 Putrescine + 0.184355 L-Proline + 0.00280616 Spermidine + 0.375389 L-Leucine + 0.241799 L-Isoleucine + 0.0792636 L-Histidine + 0.211073 L-Threonine + 0.120677 L-Tyrosine + 0.154519 L-Phenylalanine + 0.00280616 ACP + 0.00280616 Calcium + 0.00280616 Copper + 0.00280616 Sulfate + 0.0472019 L-Tryptophan + 0.352233 L-Valine + 0.00280616 Chloride + 0.00280616 Co2+ + 0.00280616 Menaquinone 8 + 0.0250106 Core oligosaccharide lipid A + 0.00280616 Ubiquinone-8 + 0.00280616 Magnesium + 0.00280616 2-Demethylmenaquinone 8 + 0.0311453 Phosphatidylglycerol (dioctadecanoyl, n-C18:0) + 0.0311453 Phosphatidylethanolamine (dioctadecanoyl, n-C18:0) + 0.0250106 PGP + 0.0311453 Cardiolipin (tetraoctadecanoyl, n-C18:0) + 0.00280616 Potassium + proteinsynth + dnarep + rnatrans -> 40 H+ + 40 ADP + 39.9972 Phosphate + Biomass: total + 0.484604 Diphosphate + 0.00280616 5,6-Dimethylbenzimidazole + 0.00280616 Cobinamide + 0.00280616 Apoprotein + 0.0250106 PGPm1  (cytosol)

11. Peptidoglycan subunit synthesis (R_rxn10199)
   Undecaprenyl-diphospho-N-acetylmuramoyl-(N-acetylglucosamine)-L-ala-D-glu-meso-2,6-diaminopimeloyl-D-ala-D-ala + PGPm1 <-> Undecaprenyl diphosphate + PGP  (cytosol)
   Genes: Weissella_confusa_MAG_01__testmultiplegenomes.RAST.CDS.60 or Weissella_confusa_MAG_01__testmultiplegenomes.RAST.CDS.276 or Weissella_confusa_MAG_01__testmultiplegenomes.RAST.CDS.585

12. Cystathionine L homocysteine lyase deaminating (R_rxn00950), EC 4.4.1.8
   H2O + L-Cystathionine -> Pyruvate + Ammonium + L-Homocysteine  (cytosol)
   Genes: Weissella_confusa_MAG_01__testmultiplegenomes.RAST.CDS.1296

13. CTP pyruvate 2 O phosphotransferase (R_rxn00411), EC 2.7.1.40
   Pyruvate + CTP -> H+ + Phosphoenolpyruvate + CDP  (cytosol)
   Genes: Weissella_confusa_MAG_01__testmultiplegenomes.RAST.CDS.490

14. UTP pyruvate 2 O phosphotransferase (R_rxn00460), EC 2.7.1.40
   Pyruvate + UTP -> H+ + UDP + Phosphoenolpyruvate  (cytosol)
   Genes: Weissella_confusa_MAG_01__testmultiplegenomes.RAST.CDS.490

15. 3 Hydroxy 2 methylpropanoate NAD plus oxidoreductase (R_rxn01480), EC 1.1.1.31
   Nicotinamide adenine dinucleotide + 3-Hydroxy-2-methylpropanoate <-> H+ + Nicotinamide adenine dinucleotide - reduced + 2-Methyl-3-oxopropanoate  (cytosol)
   Genes: Weissella_confusa_MAG_01__testmultiplegenomes.RAST.CDS.1230

16. O Succinylbenzoyl CoA 1 4 dihydroxy 2 naphthoate lyase (R_rxn02898), EC 4.1.3.36
   O-Succinylbenzoyl-CoA -> Coenzyme A + 1,4-Dihydroxy-2-naphthoate  (cytosol)
   Genes: Weissella_confusa_MAG_01__testmultiplegenomes.RAST.CDS.1223 or Weissella_confusa_MAG_01__testmultiplegenomes.RAST.CDS.548

17. ATP L selenomethione S adenosyltransferase (R_rxn03264), EC 2.5.1.6
   ATP + H2O + Selenomethionine -> H+ + Phosphate + Diphosphate + Se-Adenosylselenomethionine  (cytosol)
   Genes: Weissella_confusa_MAG_01__testmultiplegenomes.RAST.CDS.1192

18. Undecaprenyl diphospho N acetylmuramoyl N acetylglucosamine (R_rxn03406), EC 6.3.1.2
   ATP + Ammonium + Undecaprenyl-diphospho-N-acetylmuramoyl-(N-acetylglucosamine)-L-alanyl-D-glutamyl-L-lysyl-D-alanyl-D-alanine -> H+ + ADP + Phosphate + Undecaprenyl-diphospho-N-acetylmuramoyl-(N-acetylglucosamine)-L-alanyl-D-glutaminyl-L-lysyl-D-alanyl-D-alanine  (cytosol)
   Genes: Weissella_confusa_MAG_01__testmultiplegenomes.RAST.CDS.379 or Weissella_confusa_MAG_01__testmultiplegenomes.RAST.CDS.593

19. Undecaprenyl diphospho N acetylmuramoyl N acetylglucosamine (R_rxn03409), EC 6.3.1.2
   ATP + Ammonium + Undecaprenyl-diphospho-N-acetylmuramoyl-(N-acetylglucosamine)-L-ala-D-glu-meso-2,6-diaminopimeloyl-D-ala-D-ala -> H+ + ADP + Phosphate + Undecaprenyl-diphospho-N-acetylmuramoyl-(N-acetylglucosamine)-L-alanyl-D-glutaminyl-meso-2,6-diaminopimeloyl-D-alanyl-D-alanine  (cytosol)
   Genes: Weissella_confusa_MAG_01__testmultiplegenomes.RAST.CDS.379 or Weissella_confusa_MAG_01__testmultiplegenomes.RAST.CDS.593

20. R06063 (R_rxn04132)
   H2O + 5-Hydroxyisourate -> H+ + CO2 + alltn_R  (cytosol)
   Genes: unknown gene

21. R06064 (R_rxn04133)
   H2O + 5-Hydroxyisourate -> H+ + CO2 + Allantoin  (cytosol)
   Genes: unknown gene

22. menaquinone biosynthesis protein related (R_rxn04675), EC 2.5.1.64, 4.1.1.71, 4.1.3.-
   H+ + 2-Oxoglutarate + Isochorismate -> Pyruvate + CO2 + 2-Succinyl-6-hydroxy-2,4-cyclohexadiene-1-carboxylate  (cytosol)
   Genes: unknown gene

23. 2C methyl D erythritol 2 4 cyclodiphosphate dehydratase (R_rxn05293)
   H+ + Nicotinamide adenine dinucleotide - reduced + 2-C-methyl-D-erythritol 2,4-cyclodiphosphate -> H2O + Nicotinamide adenine dinucleotide + 1-hydroxy-2-methyl-2-(E)-butenyl 4-diphosphate  (cytosol)
   Genes: unknown gene

24. 4 methyl 3 hydroxy hexanoyl ACP hydro lyase (R_rxn05361), EC 4.2.1.0
   4-methyl-3-hydroxy-hexanoyl-ACP <-> H2O + 4mthex2eACP  (cytosol)
   Genes: Weissella_confusa_MAG_01__testmultiplegenomes.RAST.CDS.1252 or Weissella_confusa_MAG_01__testmultiplegenomes.RAST.CDS.145

25. 10 methyl 3 hydroxy dodecanoyl ACP hydro lyase (R_rxn05373), EC 4.2.1.0
   10m3hddcaACP <-> H2O + 10mtddec2eACP  (cytosol)
   Genes: Weissella_confusa_MAG_01__testmultiplegenomes.RAST.CDS.1252 or Weissella_confusa_MAG_01__testmultiplegenomes.RAST.CDS.145

26. 14 methyl 3 hydroxy hexa decanoyl ACP hydro lyase (R_rxn05381), EC 4.2.1.0
   14m3hpalmACP <-> H2O + 14mtpalm2eACP  (cytosol)
   Genes: Weissella_confusa_MAG_01__testmultiplegenomes.RAST.CDS.145 or Weissella_confusa_MAG_01__testmultiplegenomes.RAST.CDS.1252

27. 5 methyl 3 hydroxy hexanoyl ACP hydro lyase (R_rxn05386), EC 4.2.1.0
   5m3hhexACP <-> H2O + 5mthex2eACP  (cytosol)
   Genes: Weissella_confusa_MAG_01__testmultiplegenomes.RAST.CDS.145 or Weissella_confusa_MAG_01__testmultiplegenomes.RAST.CDS.1252

28. 7 methyl 3 hydroxy octanoyl ACP hydro lyase (R_rxn05390), EC 4.2.1.0
   7m3hocACP <-> H2O + 7mtoct2eACP  (cytosol)
   Genes: Weissella_confusa_MAG_01__testmultiplegenomes.RAST.CDS.1252 or Weissella_confusa_MAG_01__testmultiplegenomes.RAST.CDS.145

29. 11 methyl 3 hydroxy dodecanoyl ACP hydro lyase (R_rxn05398), EC 4.2.1.0
   11m3hddcaACP <-> H2O + 11mtddec2eACP  (cytosol)
   Genes: Weissella_confusa_MAG_01__testmultiplegenomes.RAST.CDS.145 or Weissella_confusa_MAG_01__testmultiplegenomes.RAST.CDS.1252

30. 15 methyl 3 hydroxy hexa decanoyl ACP hydro lyase (R_rxn05406), EC 4.2.1.0
   15m3hpalmACP <-> H2O + 15mtpalm2eACP  (cytosol)
   Genes: Weissella_confusa_MAG_01__testmultiplegenomes.RAST.CDS.145 or Weissella_confusa_MAG_01__testmultiplegenomes.RAST.CDS.1252

31. Acyl carrier protein acetyltransferase (R_rxn05457)
   Coenzyme A + Myristoyl-ACP (n-C14:0ACP) <-> ACP + Tetradecanoyl-CoA (n-C14:0CoA)  (cytosol)
   Genes: Weissella_confusa_MAG_01__testmultiplegenomes.RAST.CDS.1256

32. stearyl ACP acyl carrier protein transferase (R_rxn05459), EC 2.3.1.3
   H+ + Coenzyme A + Octadecanoyl-ACP (n-C18:0ACP) <-> ACP + Stearoyl-CoA (n-C18:0CoA)  (cytosol)
   Genes: Weissella_confusa_MAG_01__testmultiplegenomes.RAST.CDS.1256 or Weissella_confusa_MAG_01__testmultiplegenomes.RAST.CDS.718

33. acyl acyl carrier protein synthetase n C14 1 (R_rxn08015), EC 6.2.1.20
   ATP + ACP + Tetradecenoate (n-C14:1) -> 2 H+ + AMP + Diphosphate + Cis-tetradec-7-enoyl-[acyl-carrier protein] (n-C14:1)  (cytosol)
   Genes: Weissella_confusa_MAG_01__testmultiplegenomes.RAST.CDS.813 or Weissella_confusa_MAG_01__testmultiplegenomes.RAST.CDS.1258

34. glycerol 3 phosphate acyltransferase C14 1 (R_rxn08548), EC 2.3.1.15
   2 H+ + Glycerol 3-phosphate + Cis-tetradec-7-enoyl-[acyl-carrier protein] (n-C14:1) -> ACP + 1-tetradec-7-enoyl-sn-glycerol 3-phosphate  (cytosol)
   Genes: Weissella_confusa_MAG_01__testmultiplegenomes.RAST.CDS.813 or Weissella_confusa_MAG_01__testmultiplegenomes.RAST.CDS.1258

35. acyl acyl carrier protein synthetase n C16 1 (R_rxn08017), EC 6.2.1.20
   ATP + ACP + Hexadecenoate (n-C16:1) -> 2 H+ + AMP + Diphosphate + Cis-hexadec-9-enoyl-[acyl-carrier protein] (n-C16:1)  (cytosol)
   Genes: Weissella_confusa_MAG_01__testmultiplegenomes.RAST.CDS.1258 or Weissella_confusa_MAG_01__testmultiplegenomes.RAST.CDS.813

36. laurate acyl carrier protein ligase (R_rxn08020), EC 6.2.1.20
   ATP + ACP + Dodecanoate (n-C12:0) -> H+ + AMP + Diphosphate + Dodecanoyl-ACP (n-C12:0ACP)  (cytosol)
   Genes: Weissella_confusa_MAG_01__testmultiplegenomes.RAST.CDS.1258 or Weissella_confusa_MAG_01__testmultiplegenomes.RAST.CDS.813

37. glycerol 3 phosphate acyltransferase C12 0 (R_rxn08546), EC 2.3.1.15
   Glycerol 3-phosphate + Dodecanoyl-ACP (n-C12:0ACP) -> ACP + 1-dodecanoyl-sn-glycerol 3-phosphate  (cytosol)
   Genes: Weissella_confusa_MAG_01__testmultiplegenomes.RAST.CDS.813 or Weissella_confusa_MAG_01__testmultiplegenomes.RAST.CDS.1258

38. 3 Oxooctodecanoyl ACP malonyl acyl carrier protein C acyltransferase decarboxylating (R_rxn05460), EC 2.3.1.0
   Palmitoyl-ACP (n-C16:0ACP) + Malonyl-[acyl-carrier protein] -> CO2 + ACP + 3ooctdecACP  (cytosol)
   Genes: Weissella_confusa_MAG_01__testmultiplegenomes.RAST.CDS.1254

39. 3 Hydroxyoctodecanoyl ACP NADP plus oxidoreductase (R_rxn05461), EC 1.1.1.0
   H+ + Nicotinamide adenine dinucleotide phosphate - reduced + 3ooctdecACP <-> Nicotinamide adenine dinucleotide phosphate + 3hoctdecACP  (cytosol)
   Genes: Weissella_confusa_MAG_01__testmultiplegenomes.RAST.CDS.1255

40. trans Octodec 2 enoyl ACP hydro lyase (R_rxn05462), EC 4.2.1.0
   3hoctdecACP <-> H2O + Trans-octadec-2-enoyl-[acyl-carrier protein]  (cytosol)
   Genes: Weissella_confusa_MAG_01__testmultiplegenomes.RAST.CDS.145 or Weissella_confusa_MAG_01__testmultiplegenomes.RAST.CDS.1252

41. 3 hydroxyacyl acyl carrier protein dehydratase n C18 0 (R_rxn07979), EC 4.2.1.61
   (R)-3-Hydroxyoctadecanoyl-[acyl-carrier protein] <-> H2O + Trans-octadec-2-enoyl-[acyl-carrier protein]  (cytosol)
   Genes: Weissella_confusa_MAG_01__testmultiplegenomes.RAST.CDS.1252 or Weissella_confusa_MAG_01__testmultiplegenomes.RAST.CDS.145

42. enoyl acyl carrier protein reductase NADH n C18 0 (R_rxn08396), EC 1.3.1.9
   H+ + Nicotinamide adenine dinucleotide - reduced + Trans-octadec-2-enoyl-[acyl-carrier protein] <-> Nicotinamide adenine dinucleotide + Octadecanoyl-ACP (n-C18:0ACP)  (cytosol)
   Genes: Weissella_confusa_MAG_01__testmultiplegenomes.RAST.CDS.1257

43. hydrogen ferredoxin oxidoreductase (R_rxn05759), EC 1.12.7.2, 1.12.99.-
   2 H+ + 2 Reduced ferredoxin <-> Hydrogen + 2 Oxidized ferredoxin  (cytosol)
   Genes: Weissella_confusa_MAG_01__testmultiplegenomes.RAST.CDS.190 or (Weissella_confusa_MAG_01__testmultiplegenomes.RAST.CDS.761 or Weissella_confusa_MAG_01__testmultiplegenomes.RAST.CDS.964) or (Weissella_confusa_MAG_01__testmultiplegenomes.RAST.CDS.760 or Weissella_confusa_MAG_01__testmultiplegenomes.RAST.CDS.963)

44. peptide methionine thioredoxin disulfide S oxidoreductase (R_rxn07438), EC 1.8.4.12
   H2O + Oxidized thioredoxin + peptmet_L <-> Reduced thioredoxin + peptmetox_L  (cytosol)
   Genes: Weissella_confusa_MAG_01__testmultiplegenomes.RAST.CDS.325

45. L methionine thioredoxin disulfide S oxidoreductase L methionine R S oxide forming (R_rxn07439), EC 1.8.4.14
   H2O + L-Methionine + Oxidized thioredoxin <-> Reduced thioredoxin + L-methionine-R-sulfoxide  (cytosol)
   Genes: Weissella_confusa_MAG_01__testmultiplegenomes.RAST.CDS.177

46. 3 hydroxyacyl acyl carrier protein dehydratase n C12 1 (R_rxn07976), EC 4.2.1.61
   (R)-3-hydroxy-cis-dodec-5-enoyl-[acyl-carrier protein] <-> H2O + Trans-3-cis-5-dodecenoyl-[acyl-carrier protein]  (cytosol)
   Genes: Weissella_confusa_MAG_01__testmultiplegenomes.RAST.CDS.145 or Weissella_confusa_MAG_01__testmultiplegenomes.RAST.CDS.1252

47. 3 hydroxyacyl acyl carrier protein dehydratase n C14 1 (R_rxn07977), EC 4.2.1.61
   (R)-3-hydroxy-cis-myristol-7-eoyl-[acyl-carrier protein] <-> H2O + Trans-3-cis-7-myristoleoyl-[acyl-carrier protein]  (cytosol)
   Genes: Weissella_confusa_MAG_01__testmultiplegenomes.RAST.CDS.1252 or Weissella_confusa_MAG_01__testmultiplegenomes.RAST.CDS.145

48. N Acetyl D glucosamineanhydrousN Acetylmuramyl tripeptide amidase periplasm (R_rxn08073)
   H2O + N-Acetyl-D-glucosamine(anhydrous)N-Acetylmuramyl-tripeptide <-> L-alanine-D-glutamate-meso-2,6-diaminoheptanedioate + N-Acetyl-D-glucosamine(anhydrous)N-Acetylmuramic acid  (cytosol)
   Genes: Weissella_confusa_MAG_01__testmultiplegenomes.RAST.CDS.1030 or Weissella_confusa_MAG_01__testmultiplegenomes.RAST.CDS.158

49. anhydrous N Acetylmuramyl tripeptide amidase (R_rxn08123)
   H2O + 1,6-anhydrous-N-Acetylmuramyl-tripeptide <-> L-alanine-D-glutamate-meso-2,6-diaminoheptanedioate + 1,6-anhydrous-N-Acetylmuramate  (cytosol)
   Genes: Weissella_confusa_MAG_01__testmultiplegenomes.RAST.CDS.158 or Weissella_confusa_MAG_01__testmultiplegenomes.RAST.CDS.1030

50. anhydrous N Acetylmuramyl tetrapeptide amidase (R_rxn08124)
   H2O + 1,6-anhydrous-N-Acetylmuramyl-tetrapeptide <-> 1,6-anhydrous-N-Acetylmuramate + L-alanine-D-glutamate-meso-2,6-diaminoheptanedioate-D-alanine  (cytosol)
   Genes: Weissella_confusa_MAG_01__testmultiplegenomes.RAST.CDS.158 or Weissella_confusa_MAG_01__testmultiplegenomes.RAST.CDS.1030

51. diacylglycerol kinase n C18 0 (R_rxn08299), EC 2.7.1.107
   ATP + 1,2-Diacyl-sn-glycerol (dioctadecanoyl, n-C18:0) -> ADP + 1,2-dioctadecanoyl-sn-glycerol 3-phosphate  (cytosol)
   Genes: unknown gene

52. CDP diacylglycerol synthetase n C18 0 (R_rxn08311), EC 2.7.7.41
   CTP + 1,2-dioctadecanoyl-sn-glycerol 3-phosphate -> H+ + Diphosphate + CDP-1,2-dioctadecanoylglycerol  (cytosol)
   Genes: Weissella_confusa_MAG_01__testmultiplegenomes.RAST.CDS.466

53. Phosphatidylglycerol synthase n C18 0 (R_rxn09113), EC 2.7.8.5
   Glycerol 3-phosphate + CDP-1,2-dioctadecanoylglycerol -> CMP + Phosphatidylglycerophosphate (dioctadecanoyl, n-C18:0)  (cytosol)
   Genes: unknown gene

54. phosphatidylglycerol phosphate phosphatase periplasm n C18 0 (R_rxn09106), EC 3.1.3.27
   H2O + Phosphatidylglycerophosphate (dioctadecanoyl, n-C18:0) -> H+ + Phosphate + Phosphatidylglycerol (dioctadecanoyl, n-C18:0)  (cytosol)
   Genes: unknown gene

55. stearoyl cardiolipin synthase (R_rxn10336)
   2 Phosphatidylglycerol (dioctadecanoyl, n-C18:0) -> Glycerol + Cardiolipin (tetraoctadecanoyl, n-C18:0)  (cytosol)
   Genes: unknown gene

56. Phosphatidylserine syntase n C18 0 (R_rxn09210), EC 2.7.8.8
   L-Serine + CDP-1,2-dioctadecanoylglycerol -> 2 H+ + CMP + Phosphatidylserine (dioctadecanoyl, n-C18:0)  (cytosol)
   Genes: unknown gene

57. Phosphatidylserine decarboxylase n C18 0 (R_rxn09202), EC 4.1.1.65
   2 H+ + Phosphatidylserine (dioctadecanoyl, n-C18:0) -> CO2 + Phosphatidylethanolamine (dioctadecanoyl, n-C18:0)  (cytosol)
   Genes: unknown gene

58. CDP diacylglycerol synthetase n C12 0 (R_rxn08306), EC 2.7.7.41
   CTP + 1,2-didodecanoyl-sn-glycerol 3-phosphate -> H+ + Diphosphate + CDP-1,2-didodecanoylglycerol  (cytosol)
   Genes: Weissella_confusa_MAG_01__testmultiplegenomes.RAST.CDS.466

59. CDP diacylglycerol synthetase n C14 0 (R_rxn08307), EC 2.7.7.41
   CTP + 1,2-ditetradecanoyl-sn-glycerol 3-phosphate -> H+ + Diphosphate + CDP-1,2-ditetradecanoylglycerol  (cytosol)
   Genes: Weissella_confusa_MAG_01__testmultiplegenomes.RAST.CDS.466

60. CDP diacylglycerol synthetase n C14 1 (R_rxn08308), EC 2.7.7.41
   CTP + 1,2-ditetradec-7-enoyl-sn-glycerol 3-phosphate -> H+ + Diphosphate + CDP-1,2-ditetradec-7-enoylglycerol  (cytosol)
   Genes: Weissella_confusa_MAG_01__testmultiplegenomes.RAST.CDS.466

61. CDP diacylglycerol synthetase n C16 0 (R_rxn08309), EC 2.7.7.41
   CTP + 1,2-dihexadecanoyl-sn-glycerol 3-phosphate -> H+ + Diphosphate + CDP-1,2-dihexadecanoylglycerol  (cytosol)
   Genes: Weissella_confusa_MAG_01__testmultiplegenomes.RAST.CDS.466

62. CDP diacylglycerol synthetase n C16 1 (R_rxn08310), EC 2.7.7.41
   CTP + 1,2-dihexadec-9-enoyl-sn-glycerol 3-phosphate -> H+ + Diphosphate + CDP-1,2-dihexadec-9-enoylglycerol  (cytosol)
   Genes: Weissella_confusa_MAG_01__testmultiplegenomes.RAST.CDS.466

63. CDP diacylglycerol synthetase n C18 1 (R_rxn08312), EC 2.7.7.41
   CTP + 1,2-dioctadec-11-enoyl-sn-glycerol 3-phosphate -> H+ + Diphosphate + CDP-1,2-dioctadec-11-enoylglycerol  (cytosol)
   Genes: Weissella_confusa_MAG_01__testmultiplegenomes.RAST.CDS.466

64. RXN0 382c (R_rxn08380), EC 2.7.1.-
   ATP + 1-deoxy-D-xylulose -> H+ + ADP + 1-deoxy-D-xylulose 5-phosphate  (cytosol)
   Genes: Weissella_confusa_MAG_01__testmultiplegenomes.RAST.CDS.1063

65. enterobactin FeIII binding spontaneous (R_rxn08502)
   Enterochelin + Iron (Fe3+) -> Fe-enterobactin  (extracellular space)
   Genes: unknown gene

66. Glycerophosphodiester phosphodiesterase Glycerophosphoserine (R_rxn08668), EC 3.1.4.46
   H2O + Glycerophosphoserine <-> H+ + Glycerol 3-phosphate + L-Serine  (cytosol)
   Genes: Weissella_confusa_MAG_01__testmultiplegenomes.RAST.CDS.596

67. glycerol 3 phosphate acyltransferase C16 0 (R_rxn08549), EC 2.3.1.15
   2 H+ + Glycerol 3-phosphate + Palmitoyl-ACP (n-C16:0ACP) -> ACP + 1-hexadecanoyl-sn-glycerol 3-phosphate  (cytosol)
   Genes: Weissella_confusa_MAG_01__testmultiplegenomes.RAST.CDS.813 or Weissella_confusa_MAG_01__testmultiplegenomes.RAST.CDS.1258

68. Glycerophosphodiester phosphodiesterase (R_rxn08669), EC 3.1.4.46
   H2O + Glycerophosphoglycerol -> H+ + Glycerol 3-phosphate + Glycerol  (cytosol)
   Genes: Weissella_confusa_MAG_01__testmultiplegenomes.RAST.CDS.596

69. LPS heptose kinase I LPS core synthesis (R_rxn08708)
   ATP + Heptosyl-heptosyl-kdo2-lipidA -> 4 H+ + ADP + Phospho-heptosyl-heptosyl-kdo2-lipidA  (cytosol)
   Genes: unknown gene

70. heptosyltransferase III LPS core synthesis (R_rxn08712)
   ADP-L-glycero-D-manno-heptose + Phospho-heptosyl-heptosyl-kdo2-lipidA -> ADP + Heptosyl-phospho-heptosyl-heptosyl-kdo2-lipidA  (cytosol)
   Genes: unknown gene

71. LPS heptose kinase II LPS core synthesis (R_rxn08709)
   ATP + Heptosyl-phospho-heptosyl-heptosyl-kdo2-lipidA -> H+ + ADP + Phospho-heptosyl-phospho-heptosyl-heptosyl-kdo2-lipidA  (cytosol)
   Genes: unknown gene

72. 3 deoxy D manno octulosonic acid transferase III LPS core biosynthesis (R_rxn08954)
   CMP-3-deoxy-D-manno-octulosonate + Phospho-heptosyl-phospho-heptosyl-heptosyl-kdo2-lipidA -> H+ + CMP + Kdo-phospho-heptosyl-phospho-heptosyl-heptosyl-kdo2-lipidA  (cytosol)
   Genes: unknown gene

73. rhamnosyltransferase I LPS core biosynthesis (R_rxn09225)
   4 H+ + DTDP-L-rhamnose + Kdo-phospho-heptosyl-phospho-heptosyl-heptosyl-kdo2-lipidA -> DTDP + Inner core oligosaccharide lipid A (E coli)  (cytosol)
   Genes: unknown gene

74. glucosyltransferase I LPS core synthesis (R_rxn08618)
   UDPglucose + Inner core oligosaccharide lipid A (E coli) -> 4 H+ + UDP + Glucosyl-inner core oligosaccharide lipid A  (cytosol)
   Genes: unknown gene

75. galactosyltransferase I LPS core synthesis (R_rxn08583)
   UDPglucose + Glucosyl-inner core oligosaccharide lipid A -> UDP + Galactosyl-glucosyl-inner core oligosaccharide lipid A  (cytosol)
   Genes: unknown gene

76. glucosyltransferase II LPS core synthesis (R_rxn08619)
   UDPglucose + Galactosyl-glucosyl-inner core oligosaccharide lipid A -> UDP + Glucosyl-galactosyl-glucosyl-inner core oligosaccharide lipid A  (cytosol)
   Genes: unknown gene